One subsystem of (lab-llav2C)-(iNF517_v2_cobra).seqplus (SystemsBioinformatics/cbmpy-metadraft-templates), a genome-scale metabolic model of an organism or community that the file does not name: 5 reactions and 7 genes.

- CO2 + ATP + Ammonium <-> ADP + Carbamoyl phosphate + 2 H+ in the cytoplasm. Carbamate kinase (EC 2.7.2.2), encoded by LLMG_RS11580 or LLMG_RS11575.
- L Ornithine + Carbamoyl phosphate <-> L-Citrulline + H+ + Phosphate in the cytoplasm. Ornithine carbamoyltransferase (EC 2.1.3.3), encoded by LLMG_RS11590 or LLMG_RS08815.
- N2-Acetyl-L-ornithine + H2O -> L Ornithine + Acetate in the cytoplasm. Acetylornithine deacetylase (EC 3.5.1.14, 3.5.1.16), encoded by LLMG_RS02810.
- TRNA(Arg) + ATP + L-Arginine -> L-Arginyl-tRNA(Arg) + Diphosphate + AMP + H+ in the cytoplasm. Arginyl tRNA synthetase, encoded by LLMG_RS11600.
- 5-Methylthioadenosine + H2O -> 5-Methylthio-D-ribose + Adenine in the cytoplasm. Methylthioadenosine nucleosidase (EC 3.2.2.16, 3.2.2.9), encoded by LLMG_RS10345.

Genes: LLMG_RS11580, LLMG_RS11575, LLMG_RS02810, LLMG_RS11600, LLMG_RS11590, LLMG_RS08815, LLMG_RS10345

Subsystem: Arginine and Proline Metabolism